SRR9206076.asm1 (Gibbons-Lab/2021_microbiome_course_data), a genome-scale metabolic model of an organism or community that the file does not name: subsystems with one or two reactions
The model file names no subsystems; reactions are grouped by the subsystem or pathway that their identifiers have in BiGG, VMH, KEGG or MetaCyc, so a group may be only a fragment of its pathway.

Alternate Carbon
- H+ + L-Lactaldehyde + NADPH <-> 1,3-Propanediol + NADP+ in the cytosol. 1,3-propanediol dehydrogenase, encoded by k141_65_50.

Pantothenate and CoA biosynthesis
- 2-Dehydropantoate <-> 3-Methyl-2-oxobutanoate + Formaldehyde in the cytosol. 2-dehydropantoate formaldehyde-lyase (3-methyl-2-oxobutanoate-forming) (EC 2.1.2.11, 4.1.2.12), encoded by k141_251_109.
- Beta-Alanine + ATP + (R)-Pantoate -> AMP + H+ + (R)-Pantothenate + Diphosphate in the cytosol. Pantoate---beta-alanine ligase (EC 6.3.2.1), encoded by k141_443_152.

Ubiquinone and other terpenoid-quinone biosynthesis
- 2-Oxoglutarate + H+ + Isochorismate <-> 2-Succinyl-6-hydroxy-2,4-cyclohexadiene-1-carboxylate + CO2 + Pyruvate in the cytosol. 2 succinyl 6 hydroxy 2 4 cyclohexadiene 1 carboxylate synthase (EC 2.2.1.9, 2.5.1.64, 4.1.1.71, 4.1.3.-, 4.2.99.20), encoded by k141_415_21.
- All-trans-Heptaprenyl diphosphate + Isopentenyl diphosphate -> All-trans-Octaprenyl diphosphate + Diphosphate in the cytosol. R05611, encoded by k141_127_6.

Benzoate degradation
- CoA + 3-Oxoadipyl-CoA -> Acetyl-CoA + Succinyl-CoA in the cytosol. 3-oxoadipyl-CoA thiolase (EC 2.3.1.16, 2.3.1.174), no gene assigned.
- 4-Carboxymuconolactone + H+ -> 5-Oxo-4,5-dihydrofuran-2-acetate + CO2 in the cytosol. 4 carboxymuconolactone decarboxylase (EC 4.1.1.44), encoded by k141_125_118.

Alternate Carbon, Butanediol Metabolism
- R Acetoin + CoA + NAD+ -> Acetaldehyde + Acetyl-CoA + H+ + NADH in the cytosol. Acetoin dehydrogenase, encoded by k141_188_30 and k141_322_72.

aminophosphonate metabolism
- 2-Aminoethylphosphonate + Pyruvate -> Phosphonoacetaldehyde + L-Alanine + H+ in the cytosol. 2 aminoethylphosphonate pyruvate transaminase (EC 2.6.1.37), encoded by k141_76_6.
- Phosphonoacetaldehyde + H2O -> Acetaldehyde + Phosphate in the cytosol. Phosphonoacetaldehyde hydrolase (EC 3.11.1.1), encoded by k141_283_292.

Coenzymes and prosthetic groups
- 5-amino-1-(5-phospho-D-ribosyl)imidazole + H2O -> 4-Amino-5-hydroxymethyl-2-methylpyrimidine + Glycolaldehyde + 0.5 O2 + Phosphate in the cytosol. 4 amino 5 hydroxymethyl 2 methylpyrimidine synthetase, encoded by k141_419_28.
- Dethiobiotin + 2 Sulfur -> Biotin + Hydrogen sulfide in the cytosol. Biotin synthase (EC 2.8.1.6), encoded by k141_125_69.

Amino acid metabolism: Cysteine and Methionine metabolism
- O Acetyl L homoserine + Hydrogen sulfide -> Acetate + L-Homocysteine + H+ in the cytosol. O-aceytlhomoserine thiol lyase, encoded by k141_392_22.

Purine metabolism (De novo)
- 5-amino-1-(5-phospho-D-ribosyl)imidazole + ATP + CO2 + H2O -> 5-amino-1-(5-phospho-D-ribosyl)imidazole-4-carboxylate + ADP + 2 H+ + Phosphate in the cytosol. Phosphoribosylaminoimidazole carboxylase  ATP dependent, encoded by k141_105_3.
- ATP + Glycine + 5-Phospho-beta-D-ribosylamine <-> ADP + N1-(5-Phospho-D-ribosyl)glycinamide + H+ + Phosphate in the cytosol. Phosphoribosylamine---glycine ligase (EC 6.3.4.13), encoded by k141_127_15.

IMP Biosynthesis
- 5-amino-1-(5-phospho-D-ribosyl)imidazole + CO2 <-> 5-amino-1-(5-phospho-D-ribosyl)imidazole-4-carboxylate + H+ in the cytosol. Phosphoribosylaminoimidazole carboxylase (EC 4.1.1.21), encoded by k141_105_3 or (k141_105_3 and k141_251_103).

Glycerolipid metabolism
- D-Glyceraldehyde + H+ + NADPH <-> Glycerol + NADP+ in the cytosol. Alcohol dehydrogenase  glycerol  NADP (EC 1.1.1.2, 1.1.1.21, 1.1.1.372, 1.1.1.72), encoded by k141_125_129 or k141_14_22.

beta-Alanine metabolism
- L-Carnosine + H2O -> Beta-Alanine + L-Histidine in the cytosol. Nalpha-(beta-alanyl)-L-histidine hydrolase IR, encoded by k141_327_12 or k141_70_41.
- Beta-Alanine + Pyruvate <-> L-Alanine + Malonate semialdehyde in the cytosol. B alanine pyruvate aminotransferase (EC 2.6.1.18), encoded by k141_125_69.

Alanine, aspartate and glutamate metabolism
- L-Aspartate + H+ -> L-Alanine + CO2 in the cytosol. Aspartate 4-decarboxylase (EC 4.1.1.12), encoded by k141_251_73.

Cell Envelope Biosynthesis, Cellulose Metabolism
- Cellobiose + H2O -> 2 D-Glucose in the periplasm. Beta glucosidase  periplasmic, encoded by k141_85_131.

ROS Detoxification
- 2 Hydrogen peroxide -> 2 H2O + O2 in the cytosol. Catalase (EC 1.11.1.21, 1.11.1.6), encoded by k141_283_11.
- 2 H+ + 2 Superoxide anion -> Hydrogen peroxide + O2 in the cytosol. Superoxide dismutase (EC 1.15.1.1), encoded by k141_419_23.

Other function
- Choline + FAD -> Betaine aldehyde + FADH2 in the cytosol. Choline dehydrogenase  FAD dependent (EC 1.1.99.1), encoded by k141_14_22.

Alternate Carbon and Nitrogen source, D Amino acids Metabolism
- FAD + H2O + D-Methionine -> 2-keto-4-methylthiobutyrate + FADH2 + Ammonium in the cytosol. D Amino acid dehydrogenase  D met, no gene assigned.

Pyrimidine Biosynthesis
- NADH + Orotate + H+ -> (S)-Dihydroorotate + NAD+ in the cytosol. Dihydoorotic acid dehydrogenase (EC 1.3.1.14), encoded by k141_114_124.

Alternate Carbon, Ascorbate and Aldarate Metabolism
- 2,5-diketo-D-gluconate + H+ + NADPH -> 2-Dehydro-D-gluconate + NADP+ in the cytosol. 2 5 diketo D gluconate reductase, encoded by k141_125_129.

Pyrimidine catabolism
- 5,6-dihydrouracil + NADP+ <-> H+ + NADPH + Uracil in the cytosol. Dihydrouracil dehydrogenase (NADP) (EC 1.3.1.2), encoded by k141_114_124 or (k141_114_124 and k141_443_150).

Methionine Salvage
- 2,3-diketo-5-methylthio-1-phosphopentane + H2O -> 1,2-Dihydroxy-5-(methylthio)pent-1-en-3-one + Phosphate in the cytosol. Enolase-phosphatase E1 (EC 3.1.3.77), no gene assigned.

Methane metabolism
- Formate + NAD+ -> CO2 + NADH in the cytosol. Formate dehydrogenase (EC 1.2.1.2), encoded by k141_134_57 or k141_350_140.

Phosphate and sulfur
- Flavin mononucleotide reduced C17H21N4O9P + O2 + Taurine -> Aminoacetaldehyde C2H5NO + FMN C17H19N4O9P + H2O + H+ + Sulfite in the cytosol. FMN dependent monooxygenase  taurine, no gene assigned.

Photosynthesis
- 2 Reduced ferredoxin + H+ + NADP+ <-> 2 Oxidized ferredoxin + NADPH in the cytosol. Ferredoxin---NADP+ reductase (EC 1.18.1.2), encoded by k141_65_31.
- H+ + NADPH + 0.5 O2 -> H2O + NADP+ in the cytosol. Mehler reaction (EC 1.6.3.2), encoded by k141_412_12.

Cholesterol metabolism
- Farnesyl diphosphate + Isopentenyl diphosphate -> Geranylgeranyl diphosphate + Diphosphate in the cytosol. Farnesyltranstransferase (EC 2.5.1.29), encoded by k141_119_26 or k141_127_6 or k141_283_225.

Lysine degradation
- Glutaryl-CoA mitochondria <-> Crotonoyl-CoA + CO2 + H+ in the cytosol. GCDH, no gene assigned.

Glucan Metabolism
- Beta-1,3/1,4-glucan (Barley, n=4, Glc beta1->3,4 Glc) + 3 H2O -> 4 D-Glucose in the cytosol. Glucan hydrolysis by beta-1,4- and beta-1,3 glucosidase, encoded by k141_350_170 or k141_418_111 or k141_439_52.
- Beta-1,3/1,4-glucan (Barley, n=6, Glc beta1->3,4 Glc) + 5 H2O -> 6 D-Glucose in the cytosol. Glucan hydrolysis by beta-1,4- and beta-1,3 glucosidase, encoded by k141_350_170 or k141_418_111 or k141_439_52.

Photorespiration/Glyoxylate Degredation
- Glyoxylate + H+ + NADH + Ammonium -> Glycine + H2O + NAD+ in the cytosol. Gylcine dehydrogenase (deamidating), encoded by k141_374_43.

Calvin cycle/Pentose phosphate pathway
- (R)-S-Lactoylglutathione <-> Reduced glutathione + Methylglyoxal in the cytosol. Glyoxalase I; Ni-dependent (EC 4.4.1.5), encoded by k141_374_69.

Glutathione metabolism
- 2 Reduced glutathione + Hydrogen peroxide -> Oxidized glutathione + 2 H2O in the cytosol. Glutathione peridoxase (EC 1.11.1.9), encoded by k141_166_137 or k141_439_65.

Hydrogen production
- H+ + NADPH <-> Hydrogen + NADP+ in the cytosol. Bidirectional [NiFe] Hydrogenase (EC 1.12.1.3, 1.12.1.5), encoded by k141_350_140 and k141_350_142.

Nitrite metabolism
- 2 H+ + Hydroxylamine + NADH <-> H2O + NAD+ + Ammonium in the cytosol. Hydroxylamine reductase (EC 1.7.1.10, 1.7.99.1), encoded by k141_251_120.
- Nitrate + Reduced thioredoxin -> H2O + Nitrite + Oxidized thioredoxin in the cytosol. NTRARz, encoded by k141_439_65.

Teichoic acid biosynthesis
- All trans Hexaprenyl diphosphate + Isopentenyl diphosphate -> All-trans-Heptaprenyl diphosphate + Diphosphate in the cytosol. Trans-hexaprenyltranstransferase (EC 2.5.1.-), encoded by k141_127_6.

Tyrosine metabolism
- 2-Hydroxyhepta-2-4-dienedioate <-> 2-Oxohept-3-ene-1,7-dioate in the cytosol. 2-hydroxyhepta-2,4-diene-1,7-dioate isomerase, encoded by k141_166_51.
- 2-Oxohept-3-ene-1,7-dioate + H2O -> 2,4-Dihydroxyhept-2-enedioate in the cytosol. 2-oxo-hept-3-ene-1,7-dioate hydratase (EC 4.2.1.-), no gene assigned.

Sulfite metabolism
- Mercaptopyruvate + Sulfite -> Pyruvate + Thiosulfate in the cytosol. 3-Mercaptopyruvate:Cyanide Sulfurtransferase, no gene assigned.

Aromatic Compounds Degradation, Toluene Pathway
- 4-Hydroxy-2-oxohexanoic acid -> Propanal + Pyruvate in the cytosol. 4-hydroxy-2-oxopentanoate aldolase(p-xylene) (EC 4.1.2.n4, 4.1.3.39, 4.1.3.43), no gene assigned.

Citrate cycle (TCA cycle)
- Isocitrate + NAD+ <-> 2-Oxoglutarate + CO2 + NADH in the cytosol. Isocitrate dehydrogenase (NAD) (EC 1.1.1.286, 1.1.1.41), encoded by k141_283_237.

Fatty acid elongation
- Acetyl-CoA + 20 H+ + 7 Malonyl CoA + 14 NADPH -> 7 CO2 + 8 CoA + 6 H2O + Hexadecanoate (n-C16:0) + 14 NADP+ in the cytosol. B-ketoacyl synthetase (palmitate, n-C16:0) (EC 2.3.1.41, 2.3.1.85), encoded by (k141_166_3 and k141_418_57) or (k141_14_26 and k141_355_95 and k141_418_57) or (k141_14_26 and k141_166_3 and k141_355_95 and k141_385_125 and k141_418_57).

Channel-type facilitator
- H+ [extracellular space] + Potassium [cytosol] -> H+ [cytosol] + Potassium [extracellular space]. Potassium transport out via proton antiport, encoded by k141_412_81.
- Zinc [extracellular space] -> Zinc [cytosol]. Cation Diffusion Facilitator (Cdf) Tcdb:2.A.4.2.3, encoded by k141_158_19 or k141_264_30 or k141_395_2.

L-alpha-aminoadipic acid (L-AAA) biosynthesis
- 2-Oxoglutarate + L-Lysine <-> L 2 Aminoadipate 6 semialdehyde + L-Glutamate in the cytosol. R00457, no gene assigned.

Laminarine Metabolism
- H2O + Laminaribiose -> 2 D-Glucose in the cytosol. Laminaribiase, encoded by k141_350_170 or k141_418_111.

Membrane Metabolism
- ATP + (R)-3-Hydroxybutanoate + 2 L-Lysine + 2 NADP+ + 3.5 O2 + Octanoyl-CoA (n-C8:0CoA) + Salicylate + L-Serine -> ADP + Carboxymycobactin T (R=8 carbon, final carbon is carboxyl group) + CO2 + CoA + 5 H2O + 2 H+ + 2 NADPH + Phosphate in the cytosol. MCBTS3, encoded by k141_355_95.

Cofactor and Prosthetic Group Biosynthesis, Terpenoid backbone biosynthesis
- 2-C-methyl-D-erythritol 4-phosphate + CTP + H+ -> 4-(cytidine 5'-diphospho)-2-C-methyl-D-erythritol + Diphosphate in the cytosol. 2-C-methyl-D-erythritol 4-phosphate cytidylyltransferase, encoded by k141_166_89.

Cell Wall/Membrane/Envelope Metabolism
- H2O + 1D-myo-Inositol 1-phosphate -> Myo-Inositol + Phosphate in the cytosol. Myo-inositol 1-phosphatase, encoded by k141_371_13.
- Phosphoenolpyruvate + UDP-N-acetyl-D-glucosamine -> Phosphate + UDP-N-acetyl-3-O-(1-carboxyvinyl)-D-glucosamine in the cytosol. UDP-N-acetylglucosamine 1-carboxyvinyltransferase, encoded by k141_283_46.

Cofactor biosynthesis: Folate biosynthesis
- 2 H+ + 5,10-Methylenetetrahydrofolate + NADPH -> 5-Methyltetrahydrofolate + NADP+ in the cytosol. 5, 10 methylenetetrahydrofolate reductase NADPH (EC 1.5.1.20), encoded by k141_350_85 or k141_353_4.

Respiratory chain
- 3 H+ [cytosol] + Menaquinone 6 [cytosol] + NADPH [cytosol] -> 2 H+ [extracellular space] + Menaquinol 6 [cytosol] + NADP+ [cytosol]. NDH 1, encoded by k141_350_141 and k141_412_74 and k141_412_75 and k141_412_77 and k141_412_81 and k141_412_83.

Other
- H+ + Ammonia <-> Ammonium in the cytosol. Ammomnium proton dissociation, spontaneous (no gene).

Biomass and maintenance functions
- ATP + H2O -> ADP + H+ + Phosphate in the cytosol. Nucleoside-triphosphatase (ATP) (EC 3.6.1.15, 3.6.1.3, 3.6.1.5, 3.6.1.8, 3.6.3.1, 3.6.3.10, 3.6.3.11, 3.6.3.12, 3.6.3.14, 3.6.3.15, 3.6.3.16, 3.6.3.17, 3.6.3.18, 3.6.3.19, 3.6.3.2, 3.6.3.20, 3.6.3.21, 3.6.3.22, 3.6.3.23, 3.6.3.24, 3.6.3.25, 3.6.3.26, 3.6.3.27, 3.6.3.28, 3.6.3.29, 3.6.3.3, 3.6.3.30, 3.6.3.31, 3.6.3.32, 3.6.3.33, 3.6.3.34, 3.6.3.35, 3.6.3.36, 3.6.3.37, 3.6.3.38, 3.6.3.39, 3.6.3.4, 3.6.3.40, 3.6.3.41, 3.6.3.42, 3.6.3.43, 3.6.3.44, 3.6.3.46, 3.6.3.47, 3.6.3.48, 3.6.3.49, 3.6.3.5, 3.6.3.50, 3.6.3.51, 3.6.3.52, 3.6.3.53, 3.6.3.54, 3.6.3.6, 3.6.3.7, 3.6.3.8, 3.6.3.9, 3.6.4.1, 3.6.4.10, 3.6.4.11, 3.6.4.12, 3.6.4.13, 3.6.4.2, 3.6.4.3, 3.6.4.4, 3.6.4.5, 3.6.4.6, 3.6.4.7, 3.6.4.8, 3.6.4.9), encoded by k141_385_48 or k141_392_109.
- ATP + H2O -> ADP + H+ + Phosphate in the cytosol. ATP maintenance requirement (EC 3.6.1.15, 3.6.1.3, 3.6.1.5), no gene assigned.

Aromatic Acid Breakdown
- 5-Carboxy-2-oxohept-3-enedioate + H+ -> 2-Hydroxyhepta-2-4-dienedioate + CO2 in the cytosol. OPET decarboxylase, encoded by k141_166_51.

Gluconeogenesis
- H+ + Lipoamide + Pyruvate -> S-Acetyldihydrolipoamide + CO2 in the cytosol. Pyruvate dehydrogenase (lipoamide) (EC 1.2.4.1), encoded by k141_188_29.
- S-Acetyldihydrolipoamide + CoA <-> Acetyl-CoA + Dihydrolipoamide in the cytosol. Pyruvate dehydrogenase (dihydrolipoamide) reversible (EC 2.3.1.12, 2.3.1.168), encoded by k141_188_29.

Phenylalanine metabolism
- H2O + O2 + Phenethylamine -> Hydrogen peroxide + Ammonium + Phenylacetaldehyde in the cytosol. Phenethylamine oxidase (EC 1.4.3.21, 1.4.3.22, 1.4.3.4, 1.4.3.6), no gene assigned.

Aromatic Compounds Degradation, Phenylacetyl CoA Catabolom
- H2O + Phenethylamine + Pyrroloquinoline-quinone -> Ammonium + Phenylacetaldehyde + Reduced pyrroloquinoline-quinone in the periplasm. Phenethylamine pqq  oxidoreductase  deaminating, no gene assigned.

Inorganic polyphosphates metabolism
- 47 GDP + Polyphosphate 50 -> 47 GTP + Inorganic triphosphate in the cytosol. Polyphosphate utilization  GDP dependent, encoded by k141_303_5.
- 47 ATP + Inorganic triphosphate <-> 47 ADP + Polyphosphate 50 in the cytosol. Polyphosphate kinase  PolyP synthesis, encoded by k141_303_5.

CoA Biosynthesis
- D-4'-Phosphopantothenate + ATP + L-Cysteine -> N-((R)-4-Phosphopantothenoyl)-L-cysteine + AMP + H+ + Diphosphate in the cytosol. 4'-Phosphopantothenate:L-cysteine ligase (EC 6.3.2.5), encoded by k141_125_150.

Translation
- Alpha-D-Ribose 5-phosphate + Uracil -> H2O + Pseudouridine 5 phosphate in the cytosol. Pseudouridylate synthase, encoded by k141_119_40.

Vitamin B6 metabolism
- O2 + Pyridoxine -> Hydrogen peroxide + Pyridoxal in the cytosol. Pyridoxine oxidase (EC 1.1.3.12, 1.4.3.5), encoded by k141_374_66.

Pyridoxine Metabolism
- 2 Hydrogen peroxide + Pyridoxamine -> 2 H2O + Ammonium + 0.5 O2 + Pyridoxal in the cytosol. Pyridoxal oxidase (EC 1.4.3.5), encoded by k141_374_66.

Raffinose Metabolism
- H2O + Raffinose -> D-Fructose + Melibiose in the cytosol. Raffinose hydrolyzing enzyme (EC 3.2.1.26), encoded by k141_293_3 or k141_39_5.

Glycogen and sucrose metabolism
- D-Fructose 6-phosphate + UDPglucose -> H+ + Sucrose 6-phosphate + UDP in the cytosol. Sucrose phosphate synthase (EC 2.4.1.14), encoded by k141_134_87.

FUM transport
- Fumarate [extracellular space] + Succinate [cytosol] <-> Fumarate [cytosol] + Succinate [extracellular space]. Succinate:fumarate antiporter, encoded by k141_459_7.

Thiamin Biosynthesis
- L-Cysteine + 1-deoxy-D-xylulose + L-Tyrosine -> 4-Hydroxy-benzyl alcohol + 4-Methyl-5-(2-hydroxyethyl)-thiazole + CO2 + H2O + 2 H+ + Ammonium + Pyruvate in the cytosol. THZSN, encoded by k141_419_30.

Tryptophan metabolism
- 2-Oxoglutarate + L-Tryptophan <-> L-Glutamate + Indolepyruvate in the cytosol. Tryptophan transaminase (EC 2.6.1.27), encoded by k141_125_34 or k141_166_101 or k141_251_73 or k141_260_11 or k141_418_39.

Aminosugar metabolism
- H2O + UDP-N-acetyl-D-glucosamine <-> N-Acetyl-D-mannosamine + H+ + UDP in the cytosol. UDP-N-acetyl-D-glucosamine 2-epimerase (Hydrolysis) (EC 3.2.1.183, 5.1.3.14, 5.1.3.7), encoded by k141_103_6 or k141_134_111 or k141_134_9 or k141_258_21 or k141_283_104.
- UDP-N-acetyl-D-glucosamine <-> UDP-N-acetyl-D-galactosamine in the cytosol. UDP-N-acetylglucosamine 4-epimerase (EC 5.1.3.2, 5.1.3.7), encoded by k141_134_9 or k141_352_66.